Lactobacillus equi DPC 6820 (Tjmoutinho/Lactobacillus): Phenylalanine, tyrosine and tryptophan biosynthesis
Organism: Ligilactobacillus equi DPC 6820
3 reactions and 3 genes.
The model file names no subsystems; reactions are grouped by the subsystem or pathway that their identifiers have in BiGG, VMH, KEGG or MetaCyc, so a group may be only a fragment of its pathway.

reaction | equation | compartment | EC | gene rule | PMID
Shikimate:NADP+ 3-oxidoreductase | NADP + Shikimate <-> NADPH + H+ + 3-Dehydroshikimate | cytosol | 1.1.1.25, 1.1.1.282 | 1392007_._3_._peg_._1365 | -
L-arogenate:2-oxoglutarate aminotransferase | Oxaloacetate + Pretyrosine <-> L-Aspartate + Prephenate | cytosol | 2.6.1.57, 2.6.1.78 | 1392007_._3_._peg_._825 | -
3-Dehydroquinate hydro-lyase | 5-Dehydroquinate -> H2O + 3-Dehydroshikimate | cytosol | 4.2.1.10 | 1392007_._3_._peg_._1366 | -